Folate Metabolism in an organism or community that the file does not name
Subsystem of bin_38 (hariszaf/microbetag), a genome-scale metabolic model of an organism or community that the file does not name. It holds 13 reactions and 14 genes.
The model file names no subsystems; reactions are grouped by the subsystem or pathway that their identifiers have in BiGG, VMH, KEGG or MetaCyc, so a group may be only a fragment of its pathway.

1. Alkaline phosphatase  Dihydroneopterin (AKP1), EC 3.1.3.1
   2-Amino-4-hydroxy-6-(erythro-1,2,3-trihydroxypropyl)dihydropteridine triphosphate + 3 H2O => Dihydroneopterin + 2 H+ + 3 Phosphate  (cytosol)
   Genes: bin_38_peg_2047

2. Folate reductase (FOLR2), EC 1.5.1.3
   Folate + NADPH + H+ => 7,8-Dihydrofolate + NADP+  (cytosol)
   Genes: bin_38_peg_2854

3. Glycolaldehyde dehydrogenase (GCALDD), EC 1.2.1.21
   Glycolaldehyde + H2O + NAD+ => Glycolate + 2 H+ + NADH  (cytosol)
   Genes: bin_38_peg_2234

4. 2-amino-4-hydroxy-6-hydroxymethyldihydropteridine diphosphokinase (HPPK)
   2 Amino 4 hydroxy 6 hydroxymethyl 7 8 dihydropteridine + ATP => 2 Amino 4 hydroxy 6 hydroxymethyl 7 8 dihydropteridine diphosphate + AMP + H+  (cytosol)
   Genes: bin_38_peg_2322

5. Dihydropteroate synthase (FOLD3), EC 2.5.1.15
   2 Amino 4 hydroxy 6 hydroxymethyl 7 8 dihydropteridine diphosphate + 4-Aminobenzoate => Dihydropteroate + Diphosphate  (cytosol)
   Genes: bin_38_peg_186

6. 5 formethyltetrahydrofolate cyclo ligase (FTHFCL), EC 6.3.3.2
   5-Formyltetrahydrofolate + ATP => ADP + 5,10-Methenyltetrahydrofolate + Phosphate  (cytosol)

7. Methenyltetrahydrofolate cyclohydrolase (MTHFC), EC 1.5.1.15, 3.5.4.9
   H2O + 5,10-Methenyltetrahydrofolate <=> 10-Formyltetrahydrofolate + H+  (cytosol)
   Genes: bin_38_peg_2242

8. Formyltetrahydrofolate deformylase (FTHFD), EC 3.5.1.10
   10-Formyltetrahydrofolate + H2O => Formate + H+ + 5,6,7,8-Tetrahydrofolate  (cytosol)
   Genes: bin_38_peg_1166

9. Glycine Cleavage System (GLYCL), EC 1.4.4.2, 1.8.1.4, 2.1.2.10
   Glycine + NAD+ + 5,6,7,8-Tetrahydrofolate => CO2 + 5,10-Methylenetetrahydrofolate + NADH + Ammonium  (cytosol)
   Genes: (bin_38_peg_2630 and bin_38_peg_772) or (bin_38_peg_2630 and bin_38_peg_848) or (bin_38_peg_1729 and bin_38_peg_771 and bin_38_peg_772 and bin_38_peg_848)

10. Methylenetetrahydrofolate dehydrogenase (NADP) (MTHFD), EC 1.5.1.5
   5,10-Methylenetetrahydrofolate + NADP+ <=> 5,10-Methenyltetrahydrofolate + NADPH  (cytosol)
   Genes: bin_38_peg_2242

11. Tetrahydrofolate aminomethyltransferase (THFAT), EC 2.1.2.10
   H2O + 5,10-Methenyltetrahydrofolate => 5-Formyltetrahydrofolate + H+  (cytosol)
   Genes: bin_38_peg_2782

12. 5,10-methylenetetrahydrofolate reductase (NADH) (MTHFR2), EC 1.5.1.20
   2 H+ + 5,10-Methylenetetrahydrofolate + NADH => 5-Methyltetrahydrofolate + NAD+  (cytosol)
   Genes: bin_38_peg_2816

13. 5 10 methylenetetrahydrofolatereductase  NADPH (MTHFR3), EC 1.5.1.20
   2 H+ + 5,10-Methylenetetrahydrofolate + NADPH => 5-Methyltetrahydrofolate + NADP+  (cytosol)
   Genes: bin_38_peg_2816

Genes: bin_38_peg_2047, bin_38_peg_186, bin_38_peg_2854, bin_38_peg_1166, bin_38_peg_2234, bin_38_peg_2630, bin_38_peg_772, bin_38_peg_848, bin_38_peg_1729, bin_38_peg_771, bin_38_peg_2322, bin_38_peg_2242, bin_38_peg_2816, bin_38_peg_2782